A KEGG organism pathway
Organism: Eremothecium gossypii (Eukaryotes > Fungi > Ascomycetes > Saccharomycetes)
Genes are placed on KEGG's reference pathway by orthology. The organism may not use every step.

Reaction sequence 1
(1) D-Fructose 6-phosphate => D-Glucosamine 6-phosphate. L-Glutamine + D-Fructose 6-phosphate <=> L-Glutamate + D-Glucosamine 6-phosphate (R00768, EC 2.6.1.16). Catalysed by glutamine---fructose-6-phosphate transaminase (isomerizing): AGOS_ABL036C.
(2) D-Glucosamine 6-phosphate => N-Acetyl-D-glucosamine 6-phosphate. Acetyl-CoA + D-Glucosamine 6-phosphate <=> CoA + N-Acetyl-D-glucosamine 6-phosphate (R02058, EC 2.3.1.4). Catalysed by glucosamine-phosphate N-acetyltransferase: AGOS_AFR510W.
(3) N-Acetyl-D-glucosamine 6-phosphate <=> N-Acetyl-alpha-D-glucosamine 1-phosphate (R08193, EC 5.4.2.3). Catalysed by phosphoacetylglucosamine mutase: AGOS_ACR015W.
(4) N-Acetyl-alpha-D-glucosamine 1-phosphate => UDP-N-acetyl-alpha-D-glucosamine. UTP + N-Acetyl-alpha-D-glucosamine 1-phosphate <=> Diphosphate + UDP-N-acetyl-alpha-D-glucosamine (R00416, EC 2.7.7.23). Catalysed by UDP-N-acetylglucosamine/UDP-N-acetylgalactosamine diphosphorylase: AGOS_AFL192C.

Reaction sequence 2
(1) alpha-D-Glucose => alpha-D-Glucose 6-phosphate. ATP + alpha-D-Glucose <=> ADP + alpha-D-Glucose 6-phosphate (R01786, EC 2.7.1.1). Catalysed by hexokinase: AGOS_AER143W, AGOS_AFR279C, AGOS_AFR716C.
(2) alpha-D-Glucose 6-phosphate => D-Glucose 1-phosphate. D-Glucose 1-phosphate <=> alpha-D-Glucose 6-phosphate (R00959, EC 5.4.2.2). Catalysed by phosphoglucomutase: AGOS_ABL029W, AGOS_ABL126W.
(3) D-Glucose 1-phosphate => UDP-glucose. UTP + D-Glucose 1-phosphate <=> Diphosphate + UDP-glucose (R00289, EC 2.7.7.9). Catalysed by UTP--glucose-1-phosphate uridylyltransferase: AGOS_AGL082W.

Reaction sequence 3
(1) D-Mannose => D-Mannose 6-phosphate. ATP + D-Mannose <=> ADP + D-Mannose 6-phosphate (R01326, EC 2.7.1.1). Catalysed by hexokinase: AGOS_AER143W, AGOS_AFR279C, AGOS_AFR716C.
(2) D-Mannose 6-phosphate <=> D-Mannose 1-phosphate (R01818, EC 5.4.2.8). Catalysed by phosphomannomutase: AGOS_ABR236W.
(3) D-Mannose 1-phosphate => GDP-mannose. GTP + D-Mannose 1-phosphate <=> Diphosphate + GDP-mannose (R00885, EC 2.7.7.13). Catalysed by mannose-1-phosphate guanylyltransferase: AGOS_AFR599W.

Further reactions
D-Fructose 6-phosphate <=> D-Mannose 6-phosphate. D-Mannose 6-phosphate <=> D-Fructose 6-phosphate (R00772, EC 5.3.1.8). Catalysed by mannose-6-phosphate isomerase: AGOS_ADR003C.
N-Acetyl-alpha-D-galactosamine 1-phosphate => UDP-N-acetyl-D-galactosamine. UTP + N-Acetyl-alpha-D-galactosamine 1-phosphate <=> Diphosphate + UDP-N-acetyl-D-galactosamine (R10183, EC 2.7.7.83). Catalysed by UDP-N-acetylglucosamine/UDP-N-acetylgalactosamine diphosphorylase: AGOS_AFL192C.
myo-Inositol => D-Glucuronate. myo-Inositol + Oxygen <=> D-Glucuronate + H2O (R01184, EC 1.13.99.1). Catalysed by inositol oxygenase: AGOS_AFR482W.
alpha-D-Glucose 6-phosphate <=> D-Fructose 6-phosphate (R13199, EC 5.3.1.9). Catalysed by glucose-6-phosphate isomerase: AGOS_AEL249C.
D-Fructose => D-Fructose 6-phosphate. ATP + D-Fructose <=> ADP + D-Fructose 6-phosphate (R00760, EC 2.7.1.1). Catalysed by hexokinase: AGOS_AER143W, AGOS_AFR279C, AGOS_AFR716C.
D-Glucosamine => D-Glucosamine 6-phosphate. ATP + D-Glucosamine <=> ADP + D-Glucosamine 6-phosphate (R01961, EC 2.7.1.1). Catalysed by hexokinase: AGOS_AER143W, AGOS_AFR279C, AGOS_AFR716C.

The pathway described above: Biosynthesis of nucleotide sugars - Eremothecium gossypii
KEGG pathway ago01250
Class: Pathway map

Modules complete in this genome
UDP-Glc biosynthesis, Glc => UDP-Glc (M00549)
UDP-GlcNAc biosynthesis, eukaryotes, Fru-6P => UDP-GlcNAc (M00892)
GDP-Man biosynthesis, Man => GDP-Man (M01015)
GDP-Man biosynthesis, Fru-6P => GDP-Man (M01000)
